One subsystem of CFT073 (PaulineGHG/aucomana), a genome-scale metabolic model of an organism or community that the file does not name: 5 reactions and 10 genes.

1. 2-aceto-2-hydroxy-butyrate synthase
   H+ + pyruvate + 2-oxobutanoate -> (S)-2-aceto-2-hydroxybutanoate + CO2  (cytosol)
   Genes: (c0095) or (c4690) or (c0096) or (c4691) or (c4596) or (c4595)

2. Ketol-acid reductoisomerase
   H+ + (S)-2-aceto-2-hydroxybutanoate + NADPH -> (R)-2,3-dihydroxy-3-methylpentanoate + NADP+  (cytosol)
   Genes: c4696

3. 2,3-Dihydroxy-3-methylvalerate dehydratase
   (R)-2,3-dihydroxy-3-methylpentanoate -> H2O + (3S)-3-methyl-2-oxopentanoate  (cytosol)
   Genes: c4693

4. Branched-chain amino acid aminotransferase
   L-isoleucine + 2-oxoglutarate <-> L-glutamate + (3S)-3-methyl-2-oxopentanoate  (cytosol)
   Genes: c4692

5. L-threo-3-Methylaspartate carboxy-aminomethylmutase
   (2S, 3S)-3-methylaspartate <-> L-glutamate  (cytosol)
   Genes: c4976

Subsystem: L-isoleucine biosynthesis III